One subsystem of 470565.129 (emmamglass/ProbioticsAndWomensHealth), a genome-scale metabolic model of Prevotella histicola: 3 reactions and 5 genes.
The model file names no subsystems; reactions are grouped by the subsystem or pathway that their identifiers have in BiGG, VMH, KEGG or MetaCyc, so a group may be only a fragment of its pathway.
The model names genes by KEGG entries, such as aps:CFPG_122. These are probably homologs, not this organism's own genes.

reaction | equation | compartment | EC | gene rule | PMID
ALAR | L-Alanine <=> D-Alanine | cytosol | 5.1.1.1 | aps:CFPG_122 | -
D-Alanine:poly(ribitol phosphate) ligase (AMP-forming) | D-Alanine + (Ribitol phosphate)n + ATP <=> O-D-Alanyl-poly(ribitol phosphate) + PPi + AMP + H+ | cytosol | 6.1.1.13 | ppc:HMPREF9154_3069 or afc:AFAEC_1310 | -
ALAALAr | ATP + 2 D-Alanine => ADP + Phosphate + H+ + Ala-Ala | cytosol | 6.3.2.4 | hhy:Halhy_2387 or pdn:HMPREF9137_0399 | -

Genes: ppc:HMPREF9154_3069, afc:AFAEC_1310, hhy:Halhy_2387, pdn:HMPREF9137_0399, aps:CFPG_122

Subsystem: D-Alanine metabolism